SRR9205666.asm1 (Gibbons-Lab/2021_microbiome_course_data): PHAs Metabolism
Organism: an organism or community that the file does not name
94 reactions and 3 genes.
The model file names no subsystems; reactions are grouped by the subsystem or pathway that their identifiers have in BiGG, VMH, KEGG or MetaCyc, so a group may be only a fragment of its pathway.

1. 3 Hydroxyacyl ACPCoA Transacylase
   (R)-3-Hydroxyoctanoyl-[acyl-carrier protein] + CoA ⇌ Acyl carrier protein + (R)-Hydroxyoctanoyl-CoA  (cytosol)

2. 3 hydroxyacyl Coa dehydratase   3R  3 hydroxyoctanoyl CoA
   (R)-Hydroxyoctanoyl-CoA ⇌ H2O + Trans-Oct-2-enoyl-CoA  (cytosol)
   Genes: k141_42_34

3. R hydroxy acyl CoA thioesterase  C80
   (R)-Hydroxyoctanoyl-CoA + H2O → 3 hydroxyoctanoic acid + CoA + H+  (cytosol)

4. R 3 Hydroxyacid Acyl CoA Synthetase  C80
   3 hydroxyoctanoic acid + ATP + CoA → (R)-Hydroxyoctanoyl-CoA + AMP + Diphosphate  (cytosol)
   Genes: k141_91_379

5. 3R  3 Hydroxyacyl CoANADP oxidoreductase, EC 1.1.1.36
   3-Oxooctanoyl-CoA + H+ + NADPH ⇌ (R)-Hydroxyoctanoyl-CoA + NADP+  (cytosol)
   Genes: k141_4_21

6. R 3 Hydroxyacid Acyl CoA Synthetase  C40
   ATP + (R)-3-Hydroxybutanoate + CoA → (R)-3-Hydroxybutyryl-CoA + AMP + Diphosphate  (cytosol)
   Genes: k141_91_379

7. 3R  3 Hydroxyacyl CoANADP oxidoreductase, EC 1.1.1.36
   3-Oxodecanoyl-CoA + H+ + NADPH ⇌ (R)-Hydroxydecanoyl-CoA + NADP+  (cytosol)
   Genes: k141_4_21

8. 3 hydroxyacyl Coa dehydratase   3R  3 hydroxydecanoyl CoA
   (R)-Hydroxydecanoyl-CoA ⇌ Trans-Dec-2-enoyl-CoA + H2O  (cytosol)
   Genes: k141_42_34

9. R hydroxy acyl CoA thioesterase  C100
   (R)-Hydroxydecanoyl-CoA + H2O → 3 hydroxydecanoic acid + CoA + H+  (cytosol)

10. R 3 Hydroxyacid Acyl CoA Synthetase  C100
   3 hydroxydecanoic acid + ATP + CoA → (R)-Hydroxydecanoyl-CoA + AMP + Diphosphate  (cytosol)
   Genes: k141_91_379

11. R  Hydroxyacyl CoANADP oxidoreductase
   3-Oxododecanoyl-CoA + H+ + NADPH ⇌ (R)-3-Hydroxydodecanoyl-CoA + NADP+  (cytosol)
   Genes: k141_4_21

12. 3 hydroxyacyl Coa dehydratase   3R  3 hydroxydodecanoyl CoA
   (R)-3-Hydroxydodecanoyl-CoA ⇌ Trans-Dodec-2-enoyl-CoA + H2O  (cytosol)
   Genes: k141_42_34

13. R hydroxy acyl CoA thioesterase  C120
   (R)-3-Hydroxydodecanoyl-CoA + H2O → 3 Hydroxydodecanoic acid + CoA + H+  (cytosol)

14. R 3 Hydroxyacid Acyl CoA Synthetase  C120
   3 Hydroxydodecanoic acid + ATP + CoA → (R)-3-Hydroxydodecanoyl-CoA + AMP + Diphosphate  (cytosol)
   Genes: k141_91_379

15. R  Hydroxyacyl CoANADP oxidoreductase
   3 oxo 5Z dodedecenyl CoA + H+ + NADPH ⇌ (R)-Hydroxydodecanoyl-5-en-CoA + NADP+  (cytosol)
   Genes: k141_4_21

16. 3 hydroxyacyl Coa dehydratase   3R  3 hydroxy  5Z  dodedecenyl CoA
   (R)-Hydroxydodecanoyl-5-en-CoA ⇌ Trans cis dodedeca 2 5 dienoyl CoA + H2O  (cytosol)
   Genes: k141_42_34

17. R hydroxy acyl CoA thioesterase  C121
   (R)-Hydroxydodecanoyl-5-en-CoA + H2O → 3 Hydroxydodecanoic 5 en acid + CoA + H+  (cytosol)

18. R 3 Hydroxyacid Acyl CoA Synthetase  C121
   3 Hydroxydodecanoic 5 en acid + ATP + CoA → (R)-Hydroxydodecanoyl-5-en-CoA + AMP + Diphosphate  (cytosol)
   Genes: k141_91_379

19. R  Hydroxyacyl CoANADP oxidoreductase
   3 oxo 6Z dodedecenyl CoA + H+ + NADPH ⇌ 3 hydroxy 6Z dodedecenyl CoA + NADP+  (cytosol)
   Genes: k141_4_21

20. 3 hydroxyacyl Coa dehydratase   R  3 hydroxy  6Z  dodedecenyl CoA
   3 hydroxy 6Z dodedecenyl CoA ⇌ Trans cis dodedec 2 6 dienoyl CoA + H2O  (cytosol)
   Genes: k141_42_34

21. R hydroxy acyl CoA thioesterase  C121d6
   3 hydroxy 6Z dodedecenyl CoA + H2O → 3 Hydroxydodecanoic 6 en acid + CoA + H+  (cytosol)

22. R 3 Hydroxyacid Acyl CoA Synthetase  C121d6
   3 Hydroxydodecanoic 6 en acid + ATP + CoA → 3 hydroxy 6Z dodedecenyl CoA + AMP + Diphosphate  (cytosol)
   Genes: k141_91_379

23. 3R  3 Hydroxyacyl CoANADP oxidoreductase, EC 1.1.1.36
   3-Oxotetradecanoyl-CoA + H+ + NADPH ⇌ (R)-3-hydroxytetradecanoyl-coa + NADP+  (cytosol)
   Genes: k141_4_21

24. 3 hydroxyacyl Coa dehydratase   3R  3 hydroxytetradecanoyl CoA
   (R)-3-hydroxytetradecanoyl-coa ⇌ H2O + Trans-Tetradec-2-enoyl-CoA  (cytosol)
   Genes: k141_42_34

25. R hydroxy acyl CoA thioesterase  C140
   (R)-3-hydroxytetradecanoyl-coa + H2O → 3 Hydroxytetradecanoic acid + CoA + H+  (cytosol)

26. R 3 Hydroxyacid Acyl CoA Synthetase  C140
   3 Hydroxytetradecanoic acid + ATP + CoA → (R)-3-hydroxytetradecanoyl-coa + AMP + Diphosphate  (cytosol)
   Genes: k141_91_379

27. R  Hydroxyacyl CoANADP oxidoreductase
   3 oxo 5Z tetradecenyl CoA + H+ + NADPH ⇌ 3 hydroxy 5Z tetradecenyl CoA + NADP+  (cytosol)
   Genes: k141_4_21

28. 3 hydroxyacyl Coa dehydratase   3R  3 hydroxy  5Z  tetradecenyl CoA
   3 hydroxy 5Z tetradecenyl CoA ⇌ H2O + Trans cis tetradeca 2 5 dienoyl CoA  (cytosol)
   Genes: k141_42_34

29. R hydroxy acyl CoA thioesterase  C141
   3 hydroxy 5Z tetradecenyl CoA + H2O → 3 hydroxy 5Z tetradecenic acid + CoA + H+  (cytosol)

30. R 3 Hydroxyacid Acyl CoA Synthetase  C141
   3 hydroxy 5Z tetradecenic acid + ATP + CoA → 3 hydroxy 5Z tetradecenyl CoA + AMP + Diphosphate  (cytosol)
   Genes: k141_91_379

31. R  Hydroxyacyl CoANADP oxidoreductase
   3 oxo 7Z tetradecenyl CoA + H+ + NADPH ⇌ (R)-3-hydroxy-cis-myristol-7-eoyl-CoA + NADP+  (cytosol)
   Genes: k141_4_21

32. 3 hydroxyacyl Coa dehydratase   3R  3 hydroxy  7Z  tetradecenyl CoA
   (R)-3-hydroxy-cis-myristol-7-eoyl-CoA ⇌ H2O + Trans cis tetradeca 2 7 dienoyl CoA  (cytosol)
   Genes: k141_42_34

33. R hydroxy acyl CoA thioesterase  C141
   (R)-3-hydroxy-cis-myristol-7-eoyl-CoA + H2O → 3 hydroxy cis myristol 7 en + CoA + H+  (cytosol)

34. R 3 Hydroxyacid Acyl CoA Synthetase  C141
   3 hydroxy cis myristol 7 en + ATP + CoA → (R)-3-hydroxy-cis-myristol-7-eoyl-CoA + AMP + Diphosphate  (cytosol)
   Genes: k141_91_379

35. R  Hydroxyacyl CoANADP oxidoreductase
   3 oxo 5Z 8Z tetradec dienyl CoA + H+ + NADPH ⇌ 3 hydroxy 5Z 8Z tetradecedienyl CoA + NADP+  (cytosol)
   Genes: k141_4_21

36. 3 hydroxyacyl Coa dehydratase   3R  3 hydroxy 5Z 8Z  tetradecedienyl CoA
   3 hydroxy 5Z 8Z tetradecedienyl CoA ⇌ H2O + Trans cis cis tetradec 2 5 8 trienoyl CoA  (cytosol)
   Genes: k141_42_34

37. R hydroxy acyl CoA thioesterase  C142
   3 hydroxy 5Z 8Z tetradecedienyl CoA + H2O → 3 hydroxy 5Z 8Z tetradecedienic acid + CoA + H+  (cytosol)

38. R 3 Hydroxyacid Acyl CoA Synthetase  C142
   3 hydroxy 5Z 8Z tetradecedienic acid + ATP + CoA → 3 hydroxy 5Z 8Z tetradecedienyl CoA + AMP + Diphosphate  (cytosol)
   Genes: k141_91_379

39. 3R  3 Hydroxyacyl CoANADP oxidoreductase, EC 1.1.1.36
   3-Oxohexanoyl-CoA + H+ + NADPH ⇌ (R)-Hydroxyhexanoyl-CoA + NADP+  (cytosol)
   Genes: k141_4_21

40. 3 hydroxyacyl Coa dehydratase   3R  3 hydroxyhexanoyl CoA
   (R)-Hydroxyhexanoyl-CoA ⇌ H2O + Trans-Hex-2-enoyl-CoA  (cytosol)
   Genes: k141_42_34

41. R hydroxy acyl CoA thioesterase  C60
   (R)-Hydroxyhexanoyl-CoA + H2O → 3 hydroxyhexanoic acid + CoA + H+  (cytosol)

42. R 3 Hydroxyacid Acyl CoA Synthetase  C60
   3 hydroxyhexanoic acid + ATP + CoA → (R)-Hydroxyhexanoyl-CoA + AMP + Diphosphate  (cytosol)
   Genes: k141_91_379

43. 3R  3 Hydroxyacyl CoANADP oxidoreductase
   3 oxoheptanoyl CoA + H+ + NADPH ⇌ 3 Hydroxyheptanoyl CoA + NADP+  (cytosol)
   Genes: k141_4_21

44. 3 hydroxyacyl Coa dehydratase   3R  3 hydroxyheptanoyl CoA
   3 Hydroxyheptanoyl CoA ⇌ H2O + Hep 2 enoyl CoA  (cytosol)
   Genes: k141_42_34

45. R hydroxy acyl CoA thioesterase  C70
   3 Hydroxyheptanoyl CoA + H2O → 3 hydroxyheptanoic acid + CoA + H+  (cytosol)

46. R 3 Hydroxyacid Acyl CoA Synthetase  C70
   3 hydroxyheptanoic acid + ATP + CoA → 3 Hydroxyheptanoyl CoA + AMP + Diphosphate  (cytosol)
   Genes: k141_91_379

47. 3R  3 Hydroxyacyl CoANADP oxidoreductase
   3 Oxononanoyl CoA + H+ + NADPH ⇌ 3 Hydroxynonanoyl CoA + NADP+  (cytosol)
   Genes: k141_4_21

48. 3 hydroxyacyl Coa dehydratase   3R  3 hydroxynonanoyl CoA
   3 Hydroxynonanoyl CoA ⇌ H2O + Nona 2 enoyl CoA  (cytosol)
   Genes: k141_42_34

49. R hydroxy acyl CoA thioesterase  C90
   3 Hydroxynonanoyl CoA + H2O → 3 hydroxynonanoic acid + CoA + H+  (cytosol)

50. R 3 Hydroxyacid Acyl CoA Synthetase  C90
   3 hydroxynonanoic acid + ATP + CoA → 3 Hydroxynonanoyl CoA + AMP + Diphosphate  (cytosol)
   Genes: k141_91_379

51. R  Hydroxyacyl CoANADP oxidoreductase
   3 Oxophenyldecanoyl CoA + H+ + NADPH ⇌ 3 Hydroxyphenyldecanoyl CoA + NADP+  (cytosol)
   Genes: k141_4_21

52. 3 hydroxyacyl Coa dehydratase   3R  3 hydroxyphenyldecanoyl CoA
   3 Hydroxyphenyldecanoyl CoA ⇌ H2O + Phenyl deca 2 enoyl CoA  (cytosol)
   Genes: k141_42_34

53. R hydroxy phenyl acyl CoA thioesterase  Phenyl C100
   3 Hydroxyphenyldecanoyl CoA + H2O → 3 Hydroxy 10 phenyldecanoic acid + CoA + H+  (cytosol)

54. R 3 Hydroxyacid Acyl CoA Synthetase  Phenyl C100
   3 Hydroxy 10 phenyldecanoic acid + ATP + CoA → 3 Hydroxyphenyldecanoyl CoA + AMP + Diphosphate  (cytosol)
   Genes: k141_91_379

55. R  Hydroxyacyl CoANADP oxidoreductase
   3 Oxophenylbutanoyl CoA + H+ + NADPH ⇌ 3 Hydroxyphenylbutanoyl CoA + NADP+  (cytosol)
   Genes: k141_4_21

56. 3 hydroxyacyl Coa dehydratase   3R  3 hydroxyphenylbutanoyl CoA
   3 Hydroxyphenylbutanoyl CoA ⇌ H2O + 4 Phenyl but 2 enoyl CoA  (cytosol)
   Genes: k141_42_34

57. R hydroxy phenyl acyl CoA thioesterase  Phenyl C40
   3 Hydroxyphenylbutanoyl CoA + H2O → 3 Hydroxyphenylbutanoic acid + CoA + H+  (cytosol)

58. R 3 Hydroxyacid Acyl CoA Synthetase  Phenyl C40
   3 Hydroxyphenylbutanoic acid + ATP + CoA → 3 Hydroxyphenylbutanoyl CoA + AMP + Diphosphate  (cytosol)
   Genes: k141_91_379

59. R  Hydroxyacyl CoANADP oxidoreductase
   3 Oxophenylpentanoyl CoA + H+ + NADPH ⇌ 3 Hydroxyphenylpentanoyl CoA + NADP+  (cytosol)
   Genes: k141_4_21

60. 3 hydroxyacyl Coa dehydratase   3R  3 hydroxyphenylpentanoyl CoA
   3 Hydroxyphenylpentanoyl CoA ⇌ H2O + Phenyl pent 2 enoyl CoA  (cytosol)
   Genes: k141_42_34

61. R hydroxy phenyl acyl CoA thioesterase  Phenyl C50
   3 Hydroxyphenylpentanoyl CoA + H2O → 3 Hydroxy 5 phenylpentanoic acic + CoA + H+  (cytosol)

62. R 3 Hydroxyacid Acyl CoA Synthetase  Phenyl C50
   3 Hydroxy 5 phenylpentanoic acic + ATP + CoA → 3 Hydroxyphenylpentanoyl CoA + AMP + Diphosphate  (cytosol)
   Genes: k141_91_379

63. R  Hydroxyacyl CoANADP oxidoreductase
   3 Oxophenylhexanoyl CoA + H+ + NADPH ⇌ 3 Hydroxyphenylhexanoyl CoA + NADP+  (cytosol)
   Genes: k141_4_21

64. 3 hydroxyacyl Coa dehydratase   3R  3 hydroxyphenylhexanoyl CoA
   3 Hydroxyphenylhexanoyl CoA ⇌ H2O + Phenyl hexa 2 enoyl CoA  (cytosol)
   Genes: k141_42_34

65. R hydroxy phenyl acyl CoA thioesterase  Phenyl C60
   3 Hydroxyphenylhexanoyl CoA + H2O → 3 Hydroxy 6 phenylhexanoic acid + CoA + H+  (cytosol)

66. R 3 Hydroxyacid Acyl CoA Synthetase  Phenyl C60
   3 Hydroxy 6 phenylhexanoic acid + ATP + CoA → 3 Hydroxyphenylhexanoyl CoA + AMP + Diphosphate  (cytosol)
   Genes: k141_91_379

67. R  Hydroxyacyl CoANADP oxidoreductase
   3 Oxophenylheptanoyl CoA + H+ + NADPH ⇌ 3 Hydroxyphenylheptanoyl CoA + NADP+  (cytosol)
   Genes: k141_4_21

68. 3 hydroxyacyl Coa dehydratase   3R  3 hydroxyphenylheptanoyl CoA
   3 Hydroxyphenylheptanoyl CoA ⇌ H2O + Phenyl hepta 2 enoyl CoA  (cytosol)
   Genes: k141_42_34

69. R hydroxy phenyl acyl CoA thioesterase  Phenyl C70
   3 Hydroxyphenylheptanoyl CoA + H2O → 3 Hydroxy 7 phenylheptanoic acid + CoA + H+  (cytosol)

70. R 3 Hydroxyacid Acyl CoA Synthetase  Phenyl C70
   3 Hydroxy 7 phenylheptanoic acid + ATP + CoA → 3 Hydroxyphenylheptanoyl CoA + AMP + Diphosphate  (cytosol)
   Genes: k141_91_379

71. R  Hydroxyacyl CoANADP oxidoreductase
   3 Oxophenyloctanoyl CoA + H+ + NADPH ⇌ 3 Hydroxyphenyloctanoyl CoA + NADP+  (cytosol)
   Genes: k141_4_21

72. 3 hydroxyacyl Coa dehydratase   3R  3 hydroxyphenyloctanoyl CoA
   3 Hydroxyphenyloctanoyl CoA ⇌ H2O + Phenyl octa 2 enoyl CoA  (cytosol)
   Genes: k141_42_34

73. R hydroxy phenyl acyl CoA thioesterase  Phenyl C80
   3 Hydroxyphenyloctanoyl CoA + H2O → 3 Hydroxy 8 phenyloctanoic acid + CoA + H+  (cytosol)

74. R 3 Hydroxyacid Acyl CoA Synthetase  Phenyl C80
   3 Hydroxy 8 phenyloctanoic acid + ATP + CoA → 3 Hydroxyphenyloctanoyl CoA + AMP + Diphosphate  (cytosol)
   Genes: k141_91_379

75. R  Hydroxyacyl CoANADP oxidoreductase
   3 Oxophenylnonanoyl CoA + H+ + NADPH ⇌ 3 Hydroxyphenylnonanoyl CoA + NADP+  (cytosol)
   Genes: k141_4_21

76. 3 hydroxyacyl Coa dehydratase   3R  3 hydroxyphenylnonanoyl CoA
   3 Hydroxyphenylnonanoyl CoA ⇌ H2O + Phenyl nona 2 enoyl CoA  (cytosol)
   Genes: k141_42_34

77. R hydroxy phenyl acyl CoA thioesterase  Phenyl C90
   3 Hydroxyphenylnonanoyl CoA + H2O → 3 Hydroxy 9 phenylnonanoic acid + CoA + H+  (cytosol)

78. R 3 Hydroxyacid Acyl CoA Synthetase  Phenyl C90
   3 Hydroxy 9 phenylnonanoic acid + ATP + CoA → 3 Hydroxyphenylnonanoyl CoA + AMP + Diphosphate  (cytosol)
   Genes: k141_91_379

79. R  Hydroxyacyl CoANADP oxidoreductase
   3 Oxo 6 acetylthiohexanoyl CoA + H+ + NADPH ⇌ 3 Hydroxy 6 acetylthiohexanoyl CoA + NADP+  (cytosol)
   Genes: k141_4_21

80. 3 hydroxyacyl Coa dehydratase   3R  3 hydroxy 6 acetylthiohexanoyl CoA
   3 Hydroxy 6 acetylthiohexanoyl CoA ⇌ 6 acetylthiohex 2 enoyl CoA + H2O  (cytosol)
   Genes: k141_42_34

81. R hydroxy acetylthio acyl CoA thioesterase  Acetylthio C60
   3 Hydroxy 6 acetylthiohexanoyl CoA + H2O → 3 Hydroxy 6acetylthiohexanoic acid + CoA + H+  (cytosol)

82. R 3 Hydroxyacid Acyl CoA Synthetase  Acetylthio C60
   3 Hydroxy 6acetylthiohexanoic acid + ATP + CoA → 3 Hydroxy 6 acetylthiohexanoyl CoA + AMP + Diphosphate  (cytosol)
   Genes: k141_91_379

83. R 3 Hydroxyacid Acyl CoA Synthetase  C101
   3 Hydroxy 4Z decenic acid + ATP + CoA → 3 Hydroxy 4Z decenoyl CoA + AMP + Diphosphate  (cytosol)
   Genes: k141_91_379

84. 3 hydroxyacyl Coa dehydratase   R  3 hydroxy  4Z  decenyl CoA
   3 Hydroxy 4Z decenoyl CoA ⇌ 2 trans 4 cis decadienoyl CoA + H2O  (cytosol)
   Genes: k141_42_34

85. R hydroxy phenyl acyl CoA thioesterase  C101
   3 Hydroxy 4Z decenoyl CoA + H2O → 3 Hydroxy 4Z decenic acid + CoA + H+  (cytosol)

86. R 3 Hydroxyacid Acyl CoA Synthetase  C160
   3 Hydroxyhexadecanoic acid + ATP + CoA → 3 Hydroxyhexadecanoyl CoA + AMP + Diphosphate  (cytosol)
   Genes: k141_91_379

87. 3 hydroxyacyl Coa dehydratase   3R  3 hydroxyhexadecanoyl CoA
   3 Hydroxyhexadecanoyl CoA ⇌ H2O + Trans-Hexadec-2-enoyl-CoA  (cytosol)
   Genes: k141_42_34

88. R hydroxy acyl CoA thioesterase  C160
   3 Hydroxyhexadecanoyl CoA + H2O → 3 Hydroxyhexadecanoic acid + CoA + H+  (cytosol)

89. R 3 Hydroxyacid Acyl CoA Synthetase  C50
   3 Hydroxypentanoic acid + ATP + CoA → 3 Hydroxpypentoyl CoA + AMP + Diphosphate  (cytosol)
   Genes: k141_91_379

90. 3 hydroxyacyl Coa dehydratase   3R  3 hydroxypentanoyl CoA
   3 Hydroxpypentoyl CoA ⇌ H2O + Pent-2-enoyl-CoA  (cytosol)
   Genes: k141_42_34

91. R hydroxy acyl CoA thioesterase  C50
   3 Hydroxpypentoyl CoA + H2O → 3 Hydroxypentanoic acid + CoA + H+  (cytosol)

92. R 3 Hydroxyacid Acyl CoA Synthetase  Acetylthio C40
   3 Hydroxy 4 acetylthiobutanoic acid + ATP + CoA → 3 Hydroxy 4 acetylthiobutanyl CoA + AMP + Diphosphate  (cytosol)
   Genes: k141_91_379

93. 3 hydroxyacyl Coa dehydratase   3R  3 hydroxy 4 acetylthiobutanoyl CoA
   3 Hydroxy 4 acetylthiobutanyl CoA ⇌ 4 acetylthiobut 2 enoyl CoA + H2O  (cytosol)
   Genes: k141_42_34

94. R hydroxy acetylthio acyl CoA thioesterase  Acetylthio C40
   3 Hydroxy 4 acetylthiobutanyl CoA + H2O → 3 Hydroxy 4 acetylthiobutanoic acid + CoA + H+  (cytosol)

Genes: k141_91_379, k141_42_34, k141_4_21